Keratan sulfate degradation in Homo sapiens
Subsystem of blankName (saracardoso/Metabolic_Models), a genome-scale metabolic model of Homo sapiens. It holds 76 reactions and 13 genes.

1. MAR07373, EC 3.2.1.51
   H2O + keratan sulfate I => 6-deoxy-L-galactose + keratan sulfate I, degradation product 1  (extracellular)
   Genes: FUCA2 or FUCA1

2. MAR07375, EC 3.2.1.51
   H2O + keratan sulfate I => 6-deoxy-L-galactose + keratan sulfate I, degradation product 1  (lysosome)
   Genes: FUCA2 or FUCA1

3. MAR07376, EC 3.5.1.26
   H2O + keratan sulfate I, degradation product 1 => [protein]-L-asparagine + keratan sulfate I, degradation product 2  (lysosome)
   Genes: AGA

4. MAR07377, EC 3.2.1.96
   H2O + keratan sulfate I, degradation product 2 => keratan sulfate I, degradation product 3 + N-acetylglucosamine  (lysosome)
   Genes: ENGASE

5. MAR07378, EC 3.1.6.4, 3.2.1.18, 3.2.1.23, 3.4.16.5
   H2O + keratan sulfate I, degradation product 3 => keratan sulfate I, degradation product 4 + N-acetylneuraminate  (lysosome)
   Genes: CTSA and GALNS and GLB1 and NEU1

6. MAR07379, EC 3.1.6.4, 3.2.1.18, 3.2.1.23, 3.4.16.5
   H2O + keratan sulfate I, degradation product 4 => H+ + keratan sulfate I, degradation product 5 + sulfate  (lysosome)
   Genes: CTSA and GALNS and GLB1 and NEU1

7. MAR07380, EC 3.1.6.4, 3.2.1.18, 3.2.1.23, 3.4.16.5
   2 H2O + keratan sulfate I, degradation product 5 => 2 galactose + keratan sulfate I, degradation product 6  (lysosome)
   Genes: CTSA and GALNS and GLB1 and NEU1

8. MAR07381, EC 3.1.6.14
   H2O + keratan sulfate I, degradation product 6 => H+ + keratan sulfate I, degradation product 7 + sulfate  (lysosome)
   Genes: GNS

9. MAR07383, EC 3.2.1.52
   2 H2O + keratan sulfate I, degradation product 7 => keratan sulfate I, degradation product 8 + 2 N-acetylglucosamine  (lysosome)
   Genes: HEXB or HEXD or HEXA

10. MAR07384, EC 3.1.6.4, 3.2.1.18, 3.2.1.23, 3.4.16.5
   H2O + keratan sulfate I, degradation product 8 => galactose + keratan sulfate I, degradation product 9  (lysosome)
   Genes: CTSA and GALNS and GLB1 and NEU1

11. MAR07385, EC 3.1.6.14
   H2O + keratan sulfate I, degradation product 9 => H+ + keratan sulfate I, degradation product 10 + sulfate  (lysosome)
   Genes: GNS

12. MAR07386, EC 3.2.1.52
   H2O + keratan sulfate I, degradation product 10 => keratan sulfate I, degradation product 11 + N-acetylglucosamine  (lysosome)
   Genes: HEXB or HEXD or HEXA

13. MAR07388, EC 3.1.6.4, 3.2.1.18, 3.2.1.23, 3.4.16.5
   H2O + keratan sulfate I, degradation product 11 => galactose + keratan sulfate I, degradation product 12  (lysosome)
   Genes: CTSA and GALNS and GLB1 and NEU1

14. MAR07389, EC 3.1.6.14
   H2O + keratan sulfate I, degradation product 12 => H+ + keratan sulfate I, degradation product 13 + sulfate  (lysosome)
   Genes: GNS

15. MAR07390, EC 3.2.1.52
   H2O + keratan sulfate I, degradation product 13 => keratan sulfate I, degradation product 14 + N-acetylglucosamine  (lysosome)
   Genes: HEXB or HEXD or HEXA

16. MAR07392, EC 3.1.6.4, 3.2.1.18, 3.2.1.23, 3.4.16.5
   H2O + keratan sulfate I, degradation product 14 => galactose + keratan sulfate I, degradation product 15  (lysosome)
   Genes: CTSA and GALNS and GLB1 and NEU1

17. MAR07393, EC 3.1.6.14
   H2O + keratan sulfate I, degradation product 15 => H+ + keratan sulfate I, degradation product 16 + sulfate  (lysosome)
   Genes: GNS

18. MAR07394, EC 3.2.1.52
   H2O + keratan sulfate I, degradation product 16 => keratan sulfate I, degradation product 17 + N-acetylglucosamine  (lysosome)
   Genes: HEXB or HEXD or HEXA

19. MAR07396, EC 3.1.6.4, 3.2.1.18, 3.2.1.23, 3.4.16.5
   H2O + keratan sulfate I, degradation product 17 => galactose + keratan sulfate I, degradation product 18  (lysosome)
   Genes: CTSA and GALNS and GLB1 and NEU1

20. MAR07397, EC 3.1.6.14
   H2O + keratan sulfate I, degradation product 18 => H+ + keratan sulfate I, degradation product 19 + sulfate  (lysosome)
   Genes: GNS

21. MAR07399, EC 3.2.1.52
   H2O + keratan sulfate I, degradation product 19 => keratan sulfate I, degradation product 20 + N-acetylglucosamine  (lysosome)
   Genes: HEXB or HEXD or HEXA

22. MAR07400, EC 3.1.6.4, 3.2.1.18, 3.2.1.23, 3.4.16.5
   H2O + keratan sulfate I, degradation product 20 => galactose + keratan sulfate I, degradation product 21  (lysosome)
   Genes: CTSA and GALNS and GLB1 and NEU1

23. MAR07401, EC 3.1.6.14
   H2O + keratan sulfate I, degradation product 21 => H+ + keratan sulfate I, degradation product 22 + sulfate  (lysosome)
   Genes: GNS

24. MAR07402, EC 3.2.1.52
   H2O + keratan sulfate I, degradation product 22 => keratan sulfate I, degradation product 23 + N-acetylglucosamine  (lysosome)
   Genes: HEXB or HEXD or HEXA

25. MAR07404, EC 3.1.6.4, 3.2.1.18, 3.2.1.23, 3.4.16.5
   H2O + keratan sulfate I, degradation product 23 => galactose + keratan sulfate I, degradation product 24  (lysosome)
   Genes: CTSA and GALNS and GLB1 and NEU1

26. MAR07405, EC 3.1.6.14
   H2O + keratan sulfate I, degradation product 24 => H+ + keratan sulfate I, degradation product 25 + sulfate  (lysosome)
   Genes: GNS

27. MAR07406, EC 3.2.1.52
   H2O + keratan sulfate I, degradation product 25 => keratan sulfate I, degradation product 26 + N-acetylglucosamine  (lysosome)
   Genes: HEXB or HEXD or HEXA

28. MAR07408, EC 3.1.6.4, 3.2.1.18, 3.2.1.23, 3.4.16.5
   H2O + keratan sulfate I, degradation product 26 => galactose + keratan sulfate I, degradation product 27  (lysosome)
   Genes: CTSA and GALNS and GLB1 and NEU1

29. MAR07409, EC 3.1.6.14
   H2O + keratan sulfate I, degradation product 27 => H+ + keratan sulfate I, degradation product 28 + sulfate  (lysosome)
   Genes: GNS

30. MAR07410, EC 3.2.1.52
   H2O + keratan sulfate I, degradation product 28 => keratan sulfate I, degradation product 29 + N-acetylglucosamine  (lysosome)
   Genes: HEXB or HEXD or HEXA

31. MAR07412, EC 3.1.6.4, 3.2.1.18, 3.2.1.23, 3.4.16.5
   H2O + keratan sulfate I, degradation product 29 => galactose + keratan sulfate I, degradation product 30  (lysosome)
   Genes: CTSA and GALNS and GLB1 and NEU1

32. MAR07413, EC 3.1.6.14
   H2O + keratan sulfate I, degradation product 30 => H+ + keratan sulfate I, degradation product 31 + sulfate  (lysosome)
   Genes: GNS

33. MAR07414, EC 3.2.1.52
   H2O + keratan sulfate I, degradation product 31 => keratan sulfate I, degradation product 32 + N-acetylglucosamine  (lysosome)
   Genes: HEXB or HEXD or HEXA

34. MAR07416, EC 3.1.6.4, 3.2.1.18, 3.2.1.23, 3.4.16.5
   H2O + keratan sulfate I, degradation product 32 => galactose + keratan sulfate I, degradation product 33  (lysosome)
   Genes: CTSA and GALNS and GLB1 and NEU1

35. MAR07417, EC 3.1.6.14
   H2O + keratan sulfate I, degradation product 33 => H+ + keratan sulfate I, degradation product 34 + sulfate  (lysosome)
   Genes: GNS

36. MAR07419, EC 3.2.1.52
   H2O + keratan sulfate I, degradation product 34 => keratan sulfate I, degradation product 35 + N-acetylglucosamine  (lysosome)
   Genes: HEXB or HEXD or HEXA

37. MAR07420, EC 3.1.6.4, 3.2.1.18, 3.2.1.23, 3.4.16.5
   H2O + keratan sulfate I, degradation product 35 => galactose + keratan sulfate I, degradation product 36  (lysosome)
   Genes: CTSA and GALNS and GLB1 and NEU1

38. MAR07421, EC 3.1.6.14
   H2O + keratan sulfate I, degradation product 36 => H+ + keratan sulfate I, degradation product 37 + sulfate  (lysosome)
   Genes: GNS

39. MAR07422, EC 3.2.1.52
   H2O + keratan sulfate I, degradation product 37 => keratan sulfate I, degradation product 38 + N-acetylglucosamine  (lysosome)
   Genes: HEXB or HEXD or HEXA

40. MAR07424, EC 3.1.6.4, 3.2.1.18, 3.2.1.23, 3.4.16.5
   H2O + keratan sulfate I, degradation product 38 => galactose + keratan sulfate I, degradation product 39  (lysosome)
   Genes: CTSA and GALNS and GLB1 and NEU1

41. MAR07425, EC 3.2.1.52
   H2O + keratan sulfate I, degradation product 39 => keratan sulfate I, degradation product 40 + N-acetylglucosamine  (lysosome)
   Genes: HEXB or HEXD or HEXA

42. MAR07426, EC 3.1.6.4, 3.2.1.18, 3.2.1.23, 3.4.16.5
   H2O + keratan sulfate I, degradation product 40 => galactose + keratan sulfate I, degradation product 41  (lysosome)
   Genes: CTSA and GALNS and GLB1 and NEU1

43. MAR07427, EC 3.2.1.52
   H2O + keratan sulfate I, degradation product 41 => (alpha-D-mannosyl)2-beta-D-mannosyl-N-acetylglucosamine + N-acetylglucosamine  (lysosome)
   Genes: HEXB or HEXD or HEXA

44. MAR07423, EC 3.2.1.52
   2 H2O + keratan sulfate I, degradation product 36 => H+ + keratan sulfate I, degradation product 38 + N-acetylglucosamine + sulfate  (lysosome)
   Genes: HEXB or HEXD or HEXA

45. MAR07418, EC 3.2.1.52
   2 H2O + keratan sulfate I, degradation product 33 => H+ + keratan sulfate I, degradation product 35 + N-acetylglucosamine + sulfate  (lysosome)
   Genes: HEXB or HEXD or HEXA

46. MAR07415, EC 3.2.1.52
   2 H2O + keratan sulfate I, degradation product 30 => H+ + keratan sulfate I, degradation product 32 + N-acetylglucosamine + sulfate  (lysosome)
   Genes: HEXB or HEXD or HEXA

47. MAR07411, EC 3.2.1.52
   2 H2O + keratan sulfate I, degradation product 27 => H+ + keratan sulfate I, degradation product 29 + N-acetylglucosamine + sulfate  (lysosome)
   Genes: HEXB or HEXD or HEXA

48. MAR07407, EC 3.2.1.52
   2 H2O + keratan sulfate I, degradation product 24 => H+ + keratan sulfate I, degradation product 26 + N-acetylglucosamine + sulfate  (lysosome)
   Genes: HEXB or HEXD or HEXA

49. MAR07403, EC 3.2.1.52
   2 H2O + keratan sulfate I, degradation product 21 => H+ + keratan sulfate I, degradation product 23 + N-acetylglucosamine + sulfate  (lysosome)
   Genes: HEXB or HEXD or HEXA

50. MAR07398, EC 3.2.1.52
   2 H2O + keratan sulfate I, degradation product 18 => H+ + keratan sulfate I, degradation product 20 + N-acetylglucosamine + sulfate  (lysosome)
   Genes: HEXB or HEXD or HEXA

51. MAR07395, EC 3.2.1.52
   2 H2O + keratan sulfate I, degradation product 15 => H+ + keratan sulfate I, degradation product 17 + N-acetylglucosamine + sulfate  (lysosome)
   Genes: HEXB or HEXD or HEXA

52. MAR07391, EC 3.2.1.52
   2 H2O + keratan sulfate I, degradation product 12 => H+ + keratan sulfate I, degradation product 14 + N-acetylglucosamine + sulfate  (lysosome)
   Genes: HEXB or HEXD or HEXA

53. MAR07387, EC 3.2.1.52
   2 H2O + keratan sulfate I, degradation product 9 => H+ + keratan sulfate I, degradation product 11 + N-acetylglucosamine + sulfate  (lysosome)
   Genes: HEXB or HEXD or HEXA

54. MAR07382, EC 3.2.1.52
   3 H2O + keratan sulfate I, degradation product 6 => H+ + keratan sulfate I, degradation product 8 + 2 N-acetylglucosamine + sulfate  (lysosome)
   Genes: HEXB or HEXD or HEXA

55. MAR07455, EC 3.1.6.4, 3.2.1.18, 3.2.1.23, 3.4.16.5
   H2O + keratan sulfate II (core 2-linked) => keratan sulfate II (core 2-linked), degradation product 1 + N-acetylneuraminate  (lysosome)
   Genes: CTSA and GALNS and GLB1 and NEU1

56. MAR07456, EC 3.1.6.4, 3.2.1.18, 3.2.1.23, 3.4.16.5
   H2O + keratan sulfate II (core 2-linked), degradation product 1 => H+ + keratan sulfate II (core 2-linked), degradation product 2 + sulfate  (lysosome)
   Genes: CTSA and GALNS and GLB1 and NEU1

57. MAR07457, EC 3.1.6.4, 3.2.1.18, 3.2.1.23, 3.4.16.5
   2 H2O + keratan sulfate II (core 2-linked), degradation product 2 => 2 galactose + keratan sulfate II (core 2-linked), degradation product 3  (lysosome)
   Genes: CTSA and GALNS and GLB1 and NEU1

58. MAR07458, EC 3.1.6.14
   H2O + keratan sulfate II (core 2-linked), degradation product 3 => H+ + keratan sulfate II (core 2-linked), degradation product 4 + sulfate  (lysosome)
   Genes: GNS

59. MAR07460, EC 3.2.1.52
   H2O + keratan sulfate II (core 2-linked), degradation product 4 => keratan sulfate II (core 2-linked), degradation product 5 + N-acetylglucosamine  (lysosome)
   Genes: HEXB or HEXD or HEXA

60. MAR07461, EC 3.1.6.4, 3.2.1.18, 3.2.1.23, 3.4.16.5
   H2O + keratan sulfate II (core 2-linked), degradation product 5 => galactose + keratan sulfate II (core 2-linked), degradation product 6  (lysosome)
   Genes: CTSA and GALNS and GLB1 and NEU1

61. MAR07462, EC 3.2.1.52
   2 H2O + keratan sulfate II (core 2-linked), degradation product 6 => H+ + keratan sulfate II (core 2-linked), degradation product 8 + N-acetylglucosamine + sulfate  (lysosome)
   Genes: HEXB or HEXD or HEXA

62. MAR07465, EC 3.1.6.4, 3.2.1.18, 3.2.1.23, 3.4.16.5
   H2O + keratan sulfate II (core 2-linked), degradation product 8 => galactose + keratan sulfate II (core 2-linked), degradation product 9  (lysosome)
   Genes: CTSA and GALNS and GLB1 and NEU1

63. MAR07466, EC 3.2.1.52
   H2O + keratan sulfate II (core 2-linked), degradation product 9 => F1alpha + N-acetylglucosamine  (lysosome)
   Genes: HEXB or HEXD or HEXA

64. MAR07467, EC 3.1.6.4, 3.2.1.18, 3.2.1.23, 3.4.16.5
   F1alpha + H2O => core 6 + galactose  (lysosome)
   Genes: CTSA and GALNS and GLB1 and NEU1

65. MAR07468
   core 6 + H2O => N-acetylglucosamine + Tn-antigen  (lysosome)

66. MAR07469, EC 3.2.1.49
   H+ + Tn-antigen + UDP => [protein]-L-serine + UDP-N-acetyl-D-galactosamine  (lysosome)
   Genes: NAGA

67. N-Acetylgalactosaminidase, Alpha- (MAR01524), EC 3.2.1.49
   H+ + Tn-antigen + UDP => UDP-N-acetyl-D-galactosamine + Protein-Linked Serine Or Threonine Residue (O-Glycosylation Site)  (lysosome)
   Genes: NAGA
   Evidence: PMID 2174888, 2551294

68. MAR07463, EC 3.1.6.14
   H2O + keratan sulfate II (core 2-linked), degradation product 6 => H+ + keratan sulfate II (core 2-linked), degradation product 7 + sulfate  (lysosome)
   Genes: GNS

69. MAR07464, EC 3.2.1.52
   H2O + keratan sulfate II (core 2-linked), degradation product 7 => keratan sulfate II (core 2-linked), degradation product 8 + N-acetylglucosamine  (lysosome)
   Genes: HEXB or HEXD or HEXA

70. MAR07459, EC 3.2.1.52
   2 H2O + keratan sulfate II (core 2-linked), degradation product 3 => H+ + keratan sulfate II (core 2-linked), degradation product 5 + N-acetylglucosamine + sulfate  (lysosome)
   Genes: HEXB or HEXD or HEXA

71. MAR07484, EC 3.1.6.4, 3.2.1.18, 3.2.1.23, 3.4.16.5
   H2O + keratan sulfate II (core 4-linked) => keratan sulfate II (core 4-linked), degradation product 1 + N-acetylneuraminate  (lysosome)
   Genes: CTSA and GALNS and GLB1 and NEU1

72. MAR07485, EC 3.1.6.4, 3.2.1.18, 3.2.1.23, 3.4.16.5
   H2O + keratan sulfate II (core 4-linked), degradation product 1 => H+ + keratan sulfate II (core 4-linked), degradation product 2 + sulfate  (lysosome)
   Genes: CTSA and GALNS and GLB1 and NEU1

73. MAR07486, EC 3.1.6.4, 3.2.1.18, 3.2.1.23, 3.4.16.5
   2 H2O + keratan sulfate II (core 4-linked), degradation product 2 => 2 galactose + keratan sulfate II (core 4-linked), degradation product 3  (lysosome)
   Genes: CTSA and GALNS and GLB1 and NEU1

74. MAR07487, EC 3.1.6.14
   H2O + keratan sulfate II (core 4-linked), degradation product 3 => H+ + keratan sulfate II (core 4-linked), degradation product 4 + sulfate  (lysosome)
   Genes: GNS

75. MAR07489, EC 3.2.1.52
   2 H2O + keratan sulfate II (core 4-linked), degradation product 4 => keratan sulfate II (core 2-linked), degradation product 5 + 2 N-acetylglucosamine  (lysosome)
   Genes: HEXB or HEXD or HEXA

76. MAR07488, EC 3.2.1.52
   3 H2O + keratan sulfate II (core 4-linked), degradation product 3 => H+ + keratan sulfate II (core 2-linked), degradation product 5 + 2 N-acetylglucosamine + sulfate  (lysosome)
   Genes: HEXB or HEXD or HEXA

Genes: FUCA2, FUCA1, AGA, ENGASE, CTSA, GALNS, GLB1, NEU1, GNS, HEXB, HEXD, HEXA, NAGA